Pathway: Degradation of aromatic compounds - Methanosarcina thermophila TM-1
KEGG pathway mthr01220
Organism: Methanosarcina thermophila TM-1 (Prokaryotes > Archaea > Methanobacteriota > Methanosarcina)
Derived from the reference map by orthology, which does not show that the pathway is active here.
Class: Pathway map

## Reactions
Phenol => 4-Hydroxybenzoate. 4-Hydroxybenzoate <=> Phenol + CO2 (R01238, EC 4.1.1.61). Catalysed by flavin prenyltransferase: MSTHT_1407.
